One subsystem of Path2Models BMID000000140923, a genome-scale metabolic model of Mycobacterium tuberculosis (strain ATCC 25177 / H37Ra): 18 reactions and 52 genes.
The model assigns no subsystems; reactions are grouped by the KEGG pathway of their KEGG reaction, so a group may be only a fragment of its pathway. Arrows are two-way because the pipeline did not curate directions.

reaction | equation | compartment | EC | gene rule | PMID
R02601 | H2O + 2-Hydroxy-2,4-pentadienoate <=> 4-hydroxy-2-oxopentanoate | intracellular | 4.2.1.-, 4.2.1.80 | MRA_3575 or MetaCyc_GJ8N_3685_MONOMER | -
4-hydroxy-2-oxopentanoate pyruvate-lyase (acetaldehyde-forming) | pyruvate + acetaldehyde <=> 4-hydroxy-2-oxopentanoate | intracellular | 4.1.3.39 | MRA_3509 or MRA_3573 or MetaCyc_GJ8N_3619_MONOMER or MetaCyc_GJ8N_3683_MONOMER | -
L-Phenylalanine:2-oxoglutarate aminotransferase | 2-oxoglutarate + L-phenylalanine <=> keto-phenylpyruvate + L-glutamate | intracellular | 2.6.1.1, 2.6.1.24, 2.6.1.42, 2.6.1.5, 2.6.1.57, 2.6.1.58, 2.6.1.60, 2.6.1.7, 2.6.1.9 | MRA_1610 or MRA_3812 or MetaCyc_GJ8N_3714_MONOMER | -
L-phenylalanine:NAD+ oxidoreductase (deaminating) | H2O + NAD(+) + L-phenylalanine <=> H(+) + NADH(2-) + NH4(+) + keto-phenylpyruvate | intracellular | 1.4.1.20, 1.4.1.9 | MRA_1610 or MRA_3812 | -
(S)-3-hydroxyacyl-CoA:NAD+ oxidoreductase | H(+) + NADH(2-) + 3-oxoadipyl-CoA(5-) <=> 3-hydroxyadipyl-CoA + NAD(+) | intracellular | 1.1.1.157, 1.1.1.35 | MRA_0474 or MRA_1725 or MRA_0868 or MetaCyc_GJ8N_1779_MONOMER | -
(3S)-3-hydroxyacyl-CoA hydro-lyase | H2O + 2,3-didehydroadipoyl-CoA <=> 3-hydroxyadipyl-CoA | intracellular | 4.2.1.17 | MRA_0230 or MRA_0461 or MRA_0641 or MRA_0683 or MRA_0685 or MRA_0912 or MRA_0978 or MRA_1080 or MRA_1081 or MRA_1151 or MRA_1152 or MRA_1481 or MRA_1945 or MRA_2511 or MRA_2707 or MRA_2854 or MRA_3071 or MRA_3413 or MRA_3414 or MRA_3555 or MRA_3589 or MRA_3814 or MRA_0868 | -
acetaldehyde:NAD+ oxidoreductase (CoA-acetylating) | H(+) + NADH(2-) + acetyl-CoA(4-) <=> CoA + acetaldehyde + NAD(+) | intracellular | 1.2.1.10 | MRA_3574 or MetaCyc_GJ8N_157_MONOMER or MetaCyc_GJ8N_233_MONOMER or MetaCyc_GJ8N_471_MONOMER or MetaCyc_GJ8N_2982_MONOMER or MetaCyc_GJ8N_3684_MONOMER | -
Phenylethylalcohol:NAD+ oxidoreductase | H(+) + NADH(2-) + phenylacetaldehyde <=> 2-phenylethanol + NAD(+) | intracellular | 1.1.1.1, 1.1.1.90 | MetaCyc_GJ8N_1591_MONOMER or MetaCyc_GJ8N_1935_MONOMER | -
Phenethylamine:oxygen oxidoreductase (deaminating) | H2O + dioxygen + phenylethylamine <=> NH4(+) + hydrogen peroxide + phenylacetaldehyde | intracellular | 1.4.3.21, 1.4.3.22, 1.4.3.4, 1.4.3.6 | MRA_3203 | -
2-phenylacetamide amidohydrolase | H(+) + H2O + 2-phenylacetamide <=> H(+) + NH4(+) + phenylacetate | intracellular | 3.5.1.4 | MRA_1271 or MRA_2387 or MRA_2913 or MRA_3208 or MRA_3415 | -
L-Phenylalanine:oxygen oxidoreductase (deaminating) | H2O + dioxygen + L-phenylalanine <=> NH4(+) + keto-phenylpyruvate + hydrogen peroxide | intracellular | 1.4.3.2 | MRA_1610 or MRA_3812 | -
L-phenylalanine:pyruvate aminotransferase | pyruvate + L-phenylalanine <=> keto-phenylpyruvate + L-alanine zwitterion | intracellular | 2.6.1.58 | MRA_1610 or MRA_3812 | -
Phenylacetate:CoA ligase | diphosphate(3-) + AMP + phenylacetyl-CoA(4-) <=> CoA + ATP + phenylacetate | intracellular | 6.2.1.-, 6.2.1.30 | - | -
2-oxepin-2(3H)-ylideneacetyl-CoA hydrolyase | H2O + oxepin-CoA <=> 3-oxo-5,6-dehydrosuberyl-CoA semialdehyde | intracellular | 3.7.1.16 | - | -
3-oxo-5,6-dehydrosuberyl-CoA semialdehyde:NADP+ oxidoreductase | H2O + 3-oxo-5,6-dehydrosuberyl-CoA semialdehyde + NADP(+) <=> 2 H(+) + 3-oxo-5,6-dehydrosuberyl-CoA + NADPH | intracellular | 1.17.1.7 | - | -
2-(1,2-epoxy-1,2-dihydrophenyl)acetyl-CoA isomerase | oxepin-CoA <=> 2-(1,2-epoxy-1,2-dihydrophenyl)acetyl-CoA | intracellular | 5.3.3.18 | MetaCyc_GJ8N_1189_MONOMER | -
phenylacetyl-CoA:oxygen oxidoreductase (1,2-epoxidizing) | H2O + 2-(1,2-epoxy-1,2-dihydrophenyl)acetyl-CoA + NADP(+) <=> H(+) + dioxygen + phenylacetyl-CoA(4-) + NADPH | intracellular | 1.14.13.149 | MetaCyc_GJ8N_3703_MONOMER | -
L-Phenylalanine:oxygen 2-oxidoreductase (decarboxylating) | dioxygen + L-phenylalanine <=> CO(2) + 2-phenylacetamide | intracellular | 1.11.1.21, 1.11.1.7 | MRA_1919 | -

Genes: MRA_3509, MRA_3573, MetaCyc_GJ8N_3619_MONOMER, MetaCyc_GJ8N_3683_MONOMER, MRA_3575, MetaCyc_GJ8N_3685_MONOMER, MRA_3203, MRA_1610, MRA_3812, MetaCyc_GJ8N_3714_MONOMER, MRA_1271, MRA_2387, MRA_2913, MRA_3208, MRA_3415, MRA_1919, MRA_0230, MRA_0461, MRA_0641, MRA_0683, MRA_0685, MRA_0912, MRA_0978, MRA_1080, MRA_1081, MRA_1151, MRA_1152, MRA_1481, MRA_1945, MRA_2511, MRA_2707, MRA_2854, MRA_3071, MRA_3413, MRA_3414, MRA_3555, MRA_3589, MRA_3814, MRA_0868, MRA_0474, MRA_1725, MetaCyc_GJ8N_1779_MONOMER, MRA_3574, MetaCyc_GJ8N_157_MONOMER, MetaCyc_GJ8N_233_MONOMER, MetaCyc_GJ8N_471_MONOMER, MetaCyc_GJ8N_2982_MONOMER, MetaCyc_GJ8N_3684_MONOMER, MetaCyc_GJ8N_1189_MONOMER, MetaCyc_GJ8N_3703_MONOMER, MetaCyc_GJ8N_1591_MONOMER, MetaCyc_GJ8N_1935_MONOMER

Subsystem: Phenylalanine metabolism